Cardiolipin Biosynthesis CL(18:4(6Z,9Z,12Z,15Z)/20:5(5Z,8Z,11Z,14Z,17Z)/18:2(9Z,12Z)/14:0) (PW222007)

Organism: Homo sapiens
Category: Metabolic

Summary
Cardiolipin (CL) is an important component of the inner mitochondrial membrane where it constitutes about 20% of the total lipid composition. It is essential for the optimal function of numerous enzymes that are involved in mitochondrial energy metabolism (Wikipedia). Cardiolipin biosynthesis occurs mainly in the mitochondria, but there also exists an alternative synthesis route for CDP-diacylglycerol that takes place in the endoplasmic reticulum. This second route may supplement this pathway. All membrane-localized enzymes are coloured dark green in the image. First, dihydroxyacetone phosphate (or glycerone phosphate) from glycolysis is used by the cytosolic enzyme glycerol-3-phosphate dehydrogenase [NAD(+)] to synthesize sn-glycerol 3-phosphate. Second, the mitochondrial outer membrane enzyme glycerol-3-phosphate acyltransferase esterifies an acyl-group to the sn-1 position of sn-glycerol 3-phosphate to form 1-acyl-sn-glycerol 3-phosphate (lysophosphatidic acid or LPA). Third, the enzyme 1-acyl-sn-glycerol-3-phosphate acyltransferase converts LPA into phosphatidic acid (PA or 1,2-diacyl-sn-glycerol 3-phosphate) by esterifying an acyl-group to the sn-2 position of the glycerol backbone. PA is then transferred to the inner mitochondrial membrane to continue cardiolipin synthesis. Fourth, magnesium-dependent phosphatidate cytidylyltransferase catalyzes the conversion of PA into CDP-diacylglycerol. Fifth, CDP-diacylglycerol--glycerol-3-phosphate 3-phosphatidyltransferase synthesizes phosphatidylglycerophosphate (PGP). Sixth, phosphatidylglycerophosphatase and protein-tyrosine phosphatase dephosphorylates PGP to form phosphatidylglycerol (PG). Last, cardiolipin synthase catalyzes the synthesis of cardiolipin by transferring a phosphatidyl group from a second CDP-diacylglycerol to PG. It requires a divalent metal cation cofactor.

Proteins
Glycerol-3-phosphate dehydrogenase [NAD(+)], cytoplasmic (GPD1, P21695); 1-Acyl-sn-glycerol-3-phosphate acyltransferase epsilon (AGPAT5, Q9NUQ2); Phosphatidate cytidylyltransferase 2 (CDS2, O95674); CDP-diacylglycerol--glycerol-3-phosphate 3-phosphatidyltransferase, mitochondrial (PGS1, Q32NB8); Phosphatidylglycerophosphatase and protein-tyrosine phosphatase 1 (PTPMT1, Q8WUK0); Cardiolipin synthase (CRLS1, Q9UJA2); Glycerol-3-phosphate acyltransferase

Genes in the diagram
GPAM

Metabolites
Coenzyme A; Cytidine monophosphate; Cytidine triphosphate; Dihydroxyacetone phosphate; Eicosapentaenoyl-CoA; Glycerol 3-phosphate; Hydrogen Ion; LysoPA(18:4(6Z,9Z,12Z,15Z)/0:0); NAD; NADH; PA(18:4(6Z,9Z,12Z,15Z)/20:5(5Z,8Z,11Z,14Z,17Z)); PG(16:0/16:0); Phosphate; Pyrophosphate; Stearidonoyl-CoA; Water

Reactions among these elements
1. Dihydroxyacetone phosphate + NADH => Glycerol 3-phosphate + NAD; catalysed by Glycerol-3-phosphate dehydrogenase [NAD(+)], cytoplasmic (GPD1)
2. Stearidonoyl-CoA + Glycerol 3-phosphate => Coenzyme A + LysoPA(18:4(6Z,9Z,12Z,15Z)/0:0); catalysed by Glycerol-3-phosphate acyltransferase (GPAM)
3. LysoPA(18:4(6Z,9Z,12Z,15Z)/0:0) + Eicosapentaenoyl-CoA => Coenzyme A + PA(18:4(6Z,9Z,12Z,15Z)/20:5(5Z,8Z,11Z,14Z,17Z)); catalysed by 1-Acyl-sn-glycerol-3-phosphate acyltransferase epsilon

References
PMID 16678169, PMID 21173190, PMID 22409430, PMID 18238778, PMID 16460752